BT (cumbof/muODE): 3-hydroxypropanoate cycle
Organism: an organism or community that the file does not name
9 reactions and 13 genes.

1. carbonate hydro-lyase (carbon-dioxide-forming) (rxn00102_c0), EC 4.2.1.1
   H+ + H2CO3 <=> CO2 + H2O  (cytosol)
   Genes: CP092641_1_1957 and (CP092641_1_1958 or CP092641_1_1959 or CP092641_1_1963) and CP092641_1_1964
   KEGG R00132, R10092; MetaNetX MNXR100482

2. (R)-Methylmalonyl-CoA CoA-carbonylmutase (rxn00602_c0), EC 5.4.99.2
   L-methylmalonyl-CoA <=> Succinyl-CoA  (cytosol)
   Genes: CP092641_1_4839 and CP092641_1_4840
   KEGG R00833; MetaNetX MNXR101661

3. Propanoyl-CoA:carbon-dioxide ligase (ADP-forming) (rxn01355_c0), EC 6.4.1.3
   ATP + H2CO3 + Propionyl-CoA => H+ + ADP + Phosphate + D-methylmalonyl-CoA  (cytosol)
   Genes: CP092641_1_4184 or CP092641_1_4425 or CP092641_1_4660
   KEGG R01859; MetaNetX MNXR103100

4. Methylmalonyl-CoA epimerase (rxn01996_c0), EC 5.1.99.1
   L-methylmalonyl-CoA <=> D-methylmalonyl-CoA  (cytosol)
   KEGG R02765; MetaNetX MNXR101657

5. Acetyl-CoA carbon-dioxide ligase (rxn05321_c0), EC 2.1.3.15
   Acetyl-CoA + carboxybiotin => Malonyl-CoA + BIOT  (cytosol)

6. butanoyl-CoA:carbon-dioxide ligase (ADP-forming) (rxn14157_c0), EC 6.4.1.3
   4 H+ + ATP + H2CO3 + Butyryl-CoA => ADP + Phosphate + Ethylmalonyl-CoA  (cytosol)
   Genes: CP092641_1_4184 or CP092641_1_4425 or CP092641_1_4660
   KEGG R08924; MetaNetX MNXR112415

7. 3-hydroxypropionate:NADP+ oxidoreductase (rxn16149_c0), EC 1.1.1.298
   H+ + NADPH + 3-Oxopropanoate => NADP + Hydracrylic acid  (cytosol)
   Genes: CP092641_1_3118

8. biotin-carboxyl-carrier-protein:carbon-dioxide ligase (ADP-forming) (rxn06672_c0), EC 6.3.4.14
   ATP + H2CO3 + Holo-[carboxylase] => H+ + ADP + Phosphate + Carboxybiotin-carboxyl-carrier protein  (cytosol)
   Genes: CP092641_1_4183 or CP092641_1_4658
   KEGG R04385; MetaNetX MNXR96330

9. Acetyl-CoA:carbon-dioxide ligase (ADP-forming) (rxn06673_c0), EC 2.1.3.15
   Acetyl-CoA + Carboxybiotin-carboxyl-carrier protein => Malonyl-CoA + Holo-[carboxylase]  (cytosol)
   KEGG R04386; MetaNetX MNXR95220